A KEGG organism pathway
Organism: Salmonella enterica subsp. enterica serovar 4,[5],12:i:- 08-1736 (Prokaryotes > Bacteria > Enterobacteria > Salmonella) (part 2 of 3)
Projected from a reference pathway through KEGG orthologs, so not all of it need apply to this organism.

Reaction sequence 13:
(4) L-Homoserine <=> O-Phospho-L-homoserine. ATP + L-Homoserine <=> ADP + O-Phospho-L-homoserine (R01771, EC 2.7.1.39). Catalysed by homoserine kinase: SE451236_06025.
(5) O-Phospho-L-homoserine <=> L-Threonine. O-Phospho-L-homoserine + H2O <=> L-Threonine + Orthophosphate (R01466, EC 4.2.3.1). Catalysed by threonine synthase: SE451236_06030.

Reaction sequence 14:
(1) D-Glucose 1-phosphate <=> ADP-glucose. ATP + D-Glucose 1-phosphate <=> Diphosphate + ADP-glucose (R00948, EC 2.7.7.27). Catalysed by glucose-1-phosphate adenylyltransferase: glgC (SE451236_03230).
(2) ADP-glucose <=> Amylose. ADP-glucose + Amylose <=> ADP + Amylose (R02421, EC 2.4.1.21). Catalysed by starch synthase: glgA (SE451236_03235).
(3) Amylose <=> Starch (R02110, EC 2.4.1.18). Catalysed by 1,4-alpha-glucan branching enzyme: SE451236_03220.
(4) Starch <=> Maltodextrin. Starch + n H2O <=> (n+1) Maltodextrin (R11261, EC 3.2.1.68). Catalysed by isoamylase: SE451236_13695.
(5) Maltodextrin <=> 1-alpha-D-[(1->4)-alpha-D-Glucosyl](n-1)-alpha-D-glucopyranoside (R01824, EC 5.4.99.15). Catalysed by (1->4)-alpha-D-glucan 1-alpha-D-glucosylmutase: SE451236_13700.
(6) 1-alpha-D-[(1->4)-alpha-D-Glucosyl](n-1)-alpha-D-glucopyranoside <=> alpha,alpha-Trehalose. 1-alpha-D-[(1->4)-alpha-D-Glucosyl](n-1)-alpha-D-glucopyranoside + H2O <=> alpha,alpha-Trehalose + Maltodextrin (R11256, EC 3.2.1.141). Catalysed by maltooligosyltrehalose trehalohydrolase: SE451236_13705.

Reaction sequence 15:
(1) L-Valine <=> 3-Methyl-2-oxobutanoic acid. Reaction R01214 (SE451236_01380), as in step 5 of reaction sequence 2.
(2) 3-Methyl-2-oxobutanoic acid <=> 2-Dehydropantoate. 5,10-Methylenetetrahydrofolate + 3-Methyl-2-oxobutanoic acid + H2O <=> Tetrahydrofolate + 2-Dehydropantoate (R01226, EC 2.1.2.11). Catalysed by 3-methyl-2-oxobutanoate hydroxymethyltransferase: panB (SE451236_06930).
(3) 2-Dehydropantoate <=> (R)-Pantoate. (R)-Pantoate + NADP+ <=> 2-Dehydropantoate + NADPH + H+ (R02472, EC 1.1.1.169). Catalysed by 2-dehydropantoate 2-reductase: SE451236_08195, SE451236_19085.
(4) New starting compound: L-Aspartate <=> beta-Alanine. L-Aspartate <=> beta-Alanine + CO2 (R00489, EC 4.1.1.11). Catalysed by aspartate 1-decarboxylase: SE451236_06920.
(5) (R)-Pantoate + beta-Alanine <=> Pantothenate. ATP + (R)-Pantoate + beta-Alanine <=> AMP + Diphosphate + Pantothenate (R02473, EC 6.3.2.1). Catalysed by pantoate--beta-alanine ligase: panC (SE451236_06925).

Reaction sequence 16:
(1) 3-Methyl-2-oxobutanoic acid + Acetyl-CoA <=> alpha-Isopropylmalate. alpha-Isopropylmalate + CoA <=> Acetyl-CoA + 3-Methyl-2-oxobutanoic acid + H2O (R01213, EC 2.3.3.13). Catalysed by 2-isopropylmalate synthase: SE451236_06580.
(2) alpha-Isopropylmalate <=> (2R,3S)-3-Isopropylmalate. alpha-Isopropylmalate <=> 2-Isopropylmaleate + H2O (R03968, EC 4.2.1.33). Catalysed by 3-isopropylmalate/(R)-2-methylmalate dehydratase large subunit: SE451236_06570, SE451236_07665; 3-isopropylmalate/(R)-2-methylmalate dehydratase small subunit: leuD (SE451236_06565), leuD (SE451236_07670). Then: (2R,3S)-3-Isopropylmalate <=> 2-Isopropylmaleate + H2O (R04001, EC 4.2.1.33). Catalysed by 3-isopropylmalate/(R)-2-methylmalate dehydratase large subunit: SE451236_06570, SE451236_07665; 3-isopropylmalate/(R)-2-methylmalate dehydratase small subunit: leuD.
(3) (2R,3S)-3-Isopropylmalate => 4-Methyl-2-oxopentanoate. (2R,3S)-3-Isopropylmalate + NAD+ <=> (2S)-2-Isopropyl-3-oxosuccinate + NADH + H+ (R04426, EC 1.1.1.85). Catalysed by 3-isopropylmalate dehydrogenase: SE451236_06575. Then: 4-Methyl-2-oxopentanoate + CO2 <=> (2S)-2-Isopropyl-3-oxosuccinate (R01652). Non-enzymatic.

Reaction sequence 17:
(1) D-Glucose 1-phosphate <=> dTDP-glucose. dTTP + D-Glucose 1-phosphate <=> Diphosphate + dTDP-glucose (R02328, EC 2.7.7.24). Catalysed by glucose-1-phosphate thymidylyltransferase: SE451236_16685.
(2) dTDP-glucose <=> dTDP-4-oxo-6-deoxy-D-glucose. dTDP-glucose <=> dTDP-4-oxo-6-deoxy-D-glucose + H2O (R06513, EC 4.2.1.46). Catalysed by dTDP-glucose 4,6-dehydratase: SE451236_01290, SE451236_16695.
(3) dTDP-4-oxo-6-deoxy-D-glucose <=> dTDP-4-dehydro-beta-L-rhamnose (R06514, EC 5.1.3.13). Catalysed by dTDP-4-dehydrorhamnose 3,5-epimerase: SE451236_16680.
(4) dTDP-4-dehydro-beta-L-rhamnose <=> dTDP-L-rhamnose. dTDP-L-rhamnose + NADP+ <=> dTDP-4-dehydro-beta-L-rhamnose + NADPH + H+ (R02777, EC 1.1.1.133). Catalysed by dTDP-4-dehydrorhamnose reductase: SE451236_16690.

Reaction sequence 18:
(1) Chorismate <=> Prephenate (R01715, EC 5.4.99.5). Catalysed by chorismate mutase: SE451236_12205; chorismate mutase / prephenate dehydratase: pheA (SE451236_19575); chorismate mutase / prephenate dehydrogenase: tyrA (SE451236_19585).
(2) Prephenate <=> Phenylpyruvate. Prephenate <=> Phenylpyruvate + H2O + CO2 (R01373, EC 4.2.1.51). Catalysed by chorismate mutase / prephenate dehydratase: pheA.
(3) Phenylpyruvate <=> L-Phenylalanine. L-Phenylalanine + 2-Oxoglutarate <=> Phenylpyruvate + L-Glutamate (R00694, EC 2.6.1.1, 2.6.1.57, 2.6.1.9). Catalysed by aspartate aminotransferase: SE451236_10825; histidinol-phosphate aminotransferase: SE451236_16575; aromatic-amino-acid transaminase: SE451236_04275.

Reaction sequence 19:
(1) L-Serine <=> O-Acetyl-L-serine. L-Serine + Acetyl-CoA <=> O-Acetyl-L-serine + CoA (R00586, EC 2.3.1.30). Catalysed by serine O-acetyltransferase: cysE (SE451236_02425).
(2) O-Acetyl-L-serine + Hydrogen sulfide <=> L-Cysteine. O-Acetyl-L-serine + Hydrogen sulfide <=> L-Cysteine + Acetate (R00897, EC 2.5.1.47). Catalysed by cysteine synthase: SE451236_08315, SE451236_18370.

Reaction sequence 20 (genes listed for only part of it):
(1) Dimethylallyl diphosphate + Isopentenyl diphosphate <=> Geranyl diphosphate. Dimethylallyl diphosphate + Isopentenyl diphosphate <=> Diphosphate + Geranyl diphosphate (R01658, EC 2.5.1.1). Catalysed by farnesyl diphosphate synthase: SE451236_08135.
(2) Geranyl diphosphate + Isopentenyl diphosphate <=> trans,trans-Farnesyl diphosphate. Geranyl diphosphate + Isopentenyl diphosphate <=> Diphosphate + trans,trans-Farnesyl diphosphate (R02003, EC 2.5.1.10). Catalysed by farnesyl diphosphate synthase: SE451236_08135.
(3) trans,trans-Farnesyl diphosphate + Isopentenyl diphosphate <=> Geranylgeranyl diphosphate. Reaction R02061. No gene is listed for this step.

Reaction sequence 21 (genes listed for only part of it):
(1) L-Aspartate <=> 4-Phospho-L-aspartate. Reaction R00480 (SE451236_04135, thrA, metL), as in step 1 of reaction sequence 13.
(2) 4-Phospho-L-aspartate <=> L-Aspartate 4-semialdehyde. Reaction R02291 (SE451236_03215), as in step 2 of reaction sequence 13.
(3) L-Aspartate 4-semialdehyde <=> (2S,4S)-4-Hydroxy-2,3,4,5-tetrahydrodipicolinate. L-Aspartate 4-semialdehyde + Pyruvate <=> (2S,4S)-4-Hydroxy-2,3,4,5-tetrahydrodipicolinate + H2O (R10147, EC 4.3.3.7). Catalysed by 4-hydroxy-tetrahydrodipicolinate synthase: SE451236_18675.
(4) (2S,4S)-4-Hydroxy-2,3,4,5-tetrahydrodipicolinate <=> 2,3,4,5-Tetrahydrodipicolinate. 2,3,4,5-Tetrahydrodipicolinate + NAD+ + H2O <=> (2S,4S)-4-Hydroxy-2,3,4,5-tetrahydrodipicolinate + NADH + H+ (R04198, EC 1.17.1.8). Catalysed by 4-hydroxy-tetrahydrodipicolinate reductase: SE451236_06330. Alternatively: 2,3,4,5-Tetrahydrodipicolinate + NADP+ + H2O <=> (2S,4S)-4-Hydroxy-2,3,4,5-tetrahydrodipicolinate + NADPH + H+ (R04199, EC 1.17.1.8). Catalysed by 4-hydroxy-tetrahydrodipicolinate reductase: SE451236_06330.
(5) 2,3,4,5-Tetrahydrodipicolinate <=> LL-2,6-Diaminoheptanedioate. Reaction R07613. No gene is listed for this step.
(6) LL-2,6-Diaminoheptanedioate <=> meso-2,6-Diaminoheptanedioate (R02735, EC 5.1.1.7). Catalysed by diaminopimelate epimerase: dapF (SE451236_01170).
(7) meso-2,6-Diaminoheptanedioate <=> L-Lysine. meso-2,6-Diaminoheptanedioate <=> L-Lysine + CO2 (R00451, EC 4.1.1.20). Catalysed by diaminopimelate decarboxylase: SE451236_21165.

Reaction sequence 22 (genes listed for only part of it):
(1) Ammonia <=> L-Glutamine. ATP + L-Glutamate + Ammonia <=> ADP + Orthophosphate + L-Glutamine (R00253, EC 6.3.1.2). Catalysed by glutamine synthetase: glnA (SE451236_00870).
(2) L-Glutamine <=> Carbamoyl phosphate. 2 ATP + L-Glutamine + HCO3- + H2O <=> 2 ADP + Orthophosphate + L-Glutamate + Carbamoyl phosphate (R00575, EC 6.3.5.5). Catalysed by carbamoyl-phosphate synthase large subunit: carB (SE451236_06345); carbamoyl-phosphate synthase small subunit: SE451236_06340.
(3) Carbamoyl phosphate <=> L-Citrulline. Carbamoyl phosphate + L-Ornithine <=> Orthophosphate + L-Citrulline (R01398, EC 2.1.3.3). Catalysed by ornithine carbamoyltransferase: SE451236_05345, SE451236_05365.
(4) L-Citrulline <=> N-(L-Arginino)succinate. ATP + L-Citrulline + L-Aspartate <=> AMP + Diphosphate + N-(L-Arginino)succinate (R01954, EC 6.3.4.5). Catalysed by argininosuccinate synthase: SE451236_22545.
(5) N-(L-Arginino)succinate <=> L-Arginine. N-(L-Arginino)succinate <=> Fumarate + L-Arginine (R01086, EC 4.3.2.1). Catalysed by argininosuccinate lyase: SE451236_00270.
(6) L-Arginine <=> CO2 + Ammonia. Reaction R13308. No gene is listed for this step.

Further reactions:
3-Oxo-OPC8-CoA <=> OPC6-CoA. OPC6-CoA + Acetyl-CoA <=> CoA + 3-Oxo-OPC8-CoA (R07891, EC 2.3.1.16). Catalysed by acetyl-CoA acyltransferase: fadA (SE451236_00990), fadA (SE451236_18150).
3-Oxo-OPC6-CoA <=> OPC4-CoA. OPC4-CoA + Acetyl-CoA <=> CoA + 3-Oxo-OPC6-CoA (R07895, EC 2.3.1.16). Catalysed by acetyl-CoA acyltransferase: fadA.
3-Oxo-OPC4-CoA <=> (+)-7-Isojasmonic acid CoA. (+)-7-Isojasmonic acid CoA + Acetyl-CoA <=> CoA + 3-Oxo-OPC4-CoA (R07899, EC 2.3.1.16). Catalysed by acetyl-CoA acyltransferase: fadA.
Acetyl-CoA <=> Acetoacetyl-CoA. 2 Acetyl-CoA <=> CoA + Acetoacetyl-CoA (R00238, EC 2.3.1.16, 2.3.1.9). Catalysed by acetyl-CoA C-acetyltransferase: SE451236_21195; acetyl-CoA acyltransferase: fadA.
trans-Anhydromevalonate 5-phosphate <=> Isopentenyl phosphate. trans-Anhydromevalonate 5-phosphate <=> Isopentenyl phosphate + CO2 (R12895, EC 4.1.1.126). Catalysed by flavin prenyltransferase: SE451236_17980, SE451236_20700.
2-Phosphoglycolate <=> Glycolate. 2-Phosphoglycolate + H2O <=> Glycolate + Orthophosphate (R01334, EC 3.1.3.18). Catalysed by phosphoglycolate phosphatase: SE451236_03495.
Hydrogen peroxide <=> Oxygen. 2 Hydrogen peroxide <=> Oxygen + 2 H2O (R00009, EC 1.11.1.6). Catalysed by catalase: katE (SE451236_12460).
Glycine <=> L-Serine. 5,10-Methylenetetrahydrofolate + Glycine + H2O <=> Tetrahydrofolate + L-Serine (R00945, EC 2.1.2.1). Catalysed by glycine hydroxymethyltransferase: glyA (SE451236_19000).
Hydroxypyruvate <=> D-Glycerate. D-Glycerate + NAD+ <=> Hydroxypyruvate + NADH + H+ (R01388, EC 1.1.1.81). Catalysed by glyoxylate/hydroxypyruvate/2-ketogluconate reductase: SE451236_02690; glyoxylate/hydroxypyruvate reductase: ghrA (SE451236_11525).
Hydroxypyruvate <=> D-Glycerate. D-Glycerate + NADP+ <=> Hydroxypyruvate + NADPH + H+ (R01392, EC 1.1.1.79, 1.1.1.81). Catalysed by glyoxylate/hydroxypyruvate/2-ketogluconate reductase: SE451236_02690; glyoxylate/hydroxypyruvate reductase: ghrA.
Glycine <=> Ammonia. Glycine + Tetrahydrofolate + NAD+ <=> 5,10-Methylenetetrahydrofolate + Ammonia + CO2 + NADH + H+ (R01221, EC 1.4.1.27). Catalysed by glycine cleavage system P protein (glycine dehydrogenase): SE451236_21375; dihydrolipoyl dehydrogenase: SE451236_06790; glycine cleavage system T protein (aminomethyltransferase): gcvT (SE451236_21385); glycine cleavage system H protein: SE451236_21380.
D-Fructose 6-phosphate <=> D-Mannose 6-phosphate. D-Mannose 6-phosphate <=> D-Fructose 6-phosphate (R00772, EC 5.3.1.8). Catalysed by mannose-6-phosphate isomerase: SE451236_13200.
D-Mannose 6-phosphate <=> D-Mannose 1-phosphate (R01818, EC 5.4.2.8). Catalysed by phosphomannomutase: SE451236_16625, SE451236_16730.
D-Mannose 1-phosphate <=> GDP-mannose. GTP + D-Mannose 1-phosphate <=> Diphosphate + GDP-mannose (R00885, EC 2.7.7.13). Catalysed by mannose-1-phosphate guanylyltransferase: cpsB (SE451236_16630), cpsB (SE451236_16735).
Anthraniloyl-CoA <=> 2-Methylquinolin-4-ol. Anthraniloyl-CoA + 2 Malonyl-CoA <=> 2-Methylquinolin-4-ol + 3 CO2 + 3 CoA (R12049, EC 2.3.1.-). Catalysed by acyl carrier protein: acpP (SE451236_11830), iacP (SE451236_20500).
Indoleglycerol phosphate <=> Indole. Indoleglycerol phosphate <=> Indole + D-Glyceraldehyde 3-phosphate (R02340, EC 4.2.1.20). Catalysed by tryptophan synthase alpha chain: SE451236_14575; tryptophan synthase beta chain: SE451236_14570.
L-Methionine <=> S-Adenosyl-L-methionine. Orthophosphate + Diphosphate + S-Adenosyl-L-methionine <=> ATP + L-Methionine + H2O (R00177, EC 2.5.1.6). Catalysed by S-adenosylmethionine synthetase: SE451236_21565.
Prephenate <=> L-Arogenate. Oxaloacetate + L-Arogenate <=> L-Aspartate + Prephenate (R01731, EC 2.6.1.57). Catalysed by aromatic-amino-acid transaminase: SE451236_04275.
L-Ornithine <=> D-Ornithine (R00672, EC 5.1.1.12). Catalysed by ornithine racemase: SE451236_17990.
L-Arogenate <=> L-Phenylalanine. L-Arogenate <=> L-Phenylalanine + H2O + CO2 (R00691, EC 4.2.1.51). Catalysed by chorismate mutase / prephenate dehydratase: pheA.
L-Lysine <=> Cadaverine. L-Lysine <=> Cadaverine + CO2 (R00462, EC 4.1.1.18). Catalysed by lysine decarboxylase: SE451236_07190, SE451236_19020.
L-Glutamate + L-Cysteine => gamma-L-Glutamyl-L-cysteine. ATP + L-Glutamate + L-Cysteine <=> ADP + Orthophosphate + gamma-L-Glutamyl-L-cysteine (R00894, EC 6.3.2.2). Catalysed by glutamate---cysteine ligase: SE451236_20190.
trans,trans-Farnesyl diphosphate <=> di-trans,poly-cis-Undecaprenyl diphosphate. trans,trans-Farnesyl diphosphate + 8 Isopentenyl diphosphate <=> di-trans,poly-cis-Undecaprenyl diphosphate + 8 Diphosphate (R06447, EC 2.5.1.31). Catalysed by undecaprenyl diphosphate synthase: SE451236_07125.
trans,trans-Farnesyl diphosphate <=> all-trans-Octaprenyl diphosphate. trans,trans-Farnesyl diphosphate + 5 Isopentenyl diphosphate <=> all-trans-Octaprenyl diphosphate + 5 Diphosphate (R09248, EC 2.5.1.90). Catalysed by octaprenyl-diphosphate synthase: SE451236_22635.
Acyl-carrier protein + Malonyl-CoA <=> Malonyl-[acyl-carrier protein]. Malonyl-CoA + Acyl-carrier protein <=> CoA + Malonyl-[acyl-carrier protein] (R01626, EC 2.3.1.39). Catalysed by [acyl-carrier-protein] S-malonyltransferase: SE451236_11820.
Acetyl-CoA <=> Malonyl-CoA. ATP + Acetyl-CoA + HCO3- <=> ADP + Orthophosphate + Malonyl-CoA (R00742, EC 6.4.1.2). Catalysed by acetyl-CoA carboxylase, biotin carboxylase subunit: SE451236_23020; acetyl-CoA carboxylase carboxyl transferase subunit alpha: SE451236_07180; acetyl-CoA carboxylase carboxyl transferase subunit beta: SE451236_18035; acetyl-CoA carboxylase biotin carboxyl carrier protein: SE451236_23015.
Acetate <=> Acetyl-CoA. ATP + Acetate + CoA <=> AMP + Diphosphate + Acetyl-CoA (R00235, EC 6.2.1.1). Catalysed by acetyl-CoA synthetase: SE451236_04410.
Propanoyl-CoA + Acetyl-CoA <=> 2-Methylacetoacetyl-CoA. Propanoyl-CoA + Acetyl-CoA <=> CoA + 2-Methylacetoacetyl-CoA (R00927, EC 2.3.1.16). Catalysed by acetyl-CoA acyltransferase: fadA.
cis-beta-D-Glucosyl-2-hydroxycinnamate <=> cis-2-Hydroxycinnamate. cis-beta-D-Glucosyl-2-hydroxycinnamate + H2O <=> cis-2-Hydroxycinnamate + D-Glucose (R04998, EC 3.2.1.21). Catalysed by beta-glucosidase: SE451236_17035.
Acetaldehyde <=> Acetate. Acetaldehyde + NADP+ + H2O <=> Acetate + NADPH + H+ (R00711, EC 1.2.1.-). Catalysed by aldehyde dehydrogenase: SE451236_02520.
Malonyl-CoA <=> Dodecanoyl-[acyl-carrier protein]. Malonyl-CoA + Acetyl-CoA <=> Dodecanoyl-[acyl-carrier protein] (R11671). Catalysed by 3-oxoacyl-[acyl-carrier protein] reductase: fabG (SE451236_11825); enoyl-[acyl-carrier protein] reductase I: SE451236_14430; [acyl-carrier-protein] S-malonyltransferase: SE451236_11820.
L-Aspartate <=> Oxaloacetate. L-Aspartate + 2-Oxoglutarate <=> Oxaloacetate + L-Glutamate (R00355, EC 2.6.1.1). Catalysed by aspartate aminotransferase: SE451236_10825.
Oxaloacetate <=> Phosphoenolpyruvate. ATP + Oxaloacetate <=> ADP + Phosphoenolpyruvate + CO2 (R00341, EC 4.1.1.49). Catalysed by phosphoenolpyruvate carboxykinase (ATP): SE451236_03405.
Pyruvate <=> Phosphoenolpyruvate. ATP + Pyruvate + H2O <=> AMP + Phosphoenolpyruvate + Orthophosphate (R00199, EC 2.7.9.2). Catalysed by pyruvate, water dikinase: SE451236_12615.
Pyruvate <=> Phosphoenolpyruvate. ATP + Pyruvate <=> ADP + Phosphoenolpyruvate (R00200, EC 2.7.1.40). Catalysed by pyruvate kinase: SE451236_12755, SE451236_15385.
Pyruvate <=> Acetyl-CoA. Pyruvate + CoA + NAD+ <=> Acetyl-CoA + CO2 + NADH + H+ (R00209, EC 1.2.1.104). Catalysed by pyruvate dehydrogenase E1 component: aceE (SE451236_06780); dihydrolipoyl dehydrogenase: SE451236_06790; pyruvate dehydrogenase E2 component (dihydrolipoyllysine-residue acetyltransferase): aceF (SE451236_06785).
Pyruvate <=> Acetyl-CoA. 2 Reduced ferredoxin + Acetyl-CoA + CO2 + 2 H+ <=> 2 Oxidized ferredoxin + Pyruvate + CoA (R01196, EC 1.2.7.1). Catalysed by pyruvate-ferredoxin/flavodoxin oxidoreductase: SE451236_14170.
4-Coumarate <=> 4-Hydroxystyrene. 4-Coumarate <=> 4-Hydroxystyrene + CO2 (R02952, EC 4.1.1.102). Catalysed by flavin prenyltransferase: SE451236_17980, SE451236_20700.
Sinapyl alcohol <=> Syringyl lignin (R03919, EC 1.11.1.21). Catalysed by catalase-peroxidase: SE451236_00350.
L-Tyrosine <=> 3-(4-Hydroxyphenyl)pyruvate. L-Tyrosine + 2-Oxoglutarate <=> 3-(4-Hydroxyphenyl)pyruvate + L-Glutamate (R00734, EC 2.6.1.1, 2.6.1.57, 2.6.1.9). Catalysed by aspartate aminotransferase: SE451236_10825; histidinol-phosphate aminotransferase: SE451236_16575; aromatic-amino-acid transaminase: SE451236_04275.
Coniferyl alcohol <=> Guaiacyl lignin (R02596, EC 1.11.1.21). Catalysed by catalase-peroxidase: SE451236_00350.
4-Coumaryl alcohol <=> p-Hydroxyphenyl lignin (R04007, EC 1.11.1.21). Catalysed by catalase-peroxidase: SE451236_00350.
Dimethylallyl diphosphate <=> tRNA containing 6-isopentenyladenosine. Dimethylallyl diphosphate + tRNA adenine <=> Diphosphate + tRNA containing 6-isopentenyladenosine (R01122, EC 2.5.1.75). Catalysed by tRNA dimethylallyltransferase: miaA (SE451236_04835).
Dimethylallyl diphosphate <=> 1-Hydroxy-2-methyl-2-butenyl 4-diphosphate. Dimethylallyl diphosphate + 2 Oxidized ferredoxin + H2O <=> 1-Hydroxy-2-methyl-2-butenyl 4-diphosphate + 2 Reduced ferredoxin + 2 H+ (R08210, EC 1.17.7.4). Catalysed by 4-hydroxy-3-methylbut-2-en-1-yl diphosphate reductase: ispH.
Menaquinone <=> Menaquinol. Menaquinone + H+ + NADH <=> Menaquinol + NAD+ (R02964, EC 1.6.5.2). Catalysed by NAD(P)H dehydrogenase (quinone): SE451236_11440; NAD(P)H dehydrogenase (quinone): SE451236_05035.
Isochorismate <=> (2S,3S)-2,3-Dihydro-2,3-dihydroxybenzoate. Isochorismate + H2O <=> (2S,3S)-2,3-Dihydro-2,3-dihydroxybenzoate + Pyruvate (R03037, EC 3.3.2.1). Catalysed by bifunctional isochorismate lyase / aryl carrier protein: SE451236_09005.
(2S,3S)-2,3-Dihydro-2,3-dihydroxybenzoate <=> 2,3-Dihydroxybenzoate. (2S,3S)-2,3-Dihydro-2,3-dihydroxybenzoate + NAD+ <=> 2,3-Dihydroxybenzoate + NADH + H+ (R01505, EC 1.3.1.28). Catalysed by 2,3-dihydro-2,3-dihydroxybenzoate dehydrogenase: SE451236_09010.
2,3-Dihydroxybenzoate <=> Enterochelin. 6 ATP + 3 2,3-Dihydroxybenzoate + 3 L-Serine <=> Enterochelin + 6 AMP + 6 Diphosphate (R07644, EC 6.3.2.14). Catalysed by bifunctional isochorismate lyase / aryl carrier protein: SE451236_09005; enterobactin synthetase component D / holo-[acyl-carrier protein] synthase: SE451236_08940; 2,3-dihydroxybenzoate---[aryl-carrier protein] ligase: entE (SE451236_09000); L-serine---[L-seryl-carrier protein] ligase: entF (SE451236_08960).
Phylloquinol <=> Phylloquinone. Phylloquinone + NADH + H+ <=> Phylloquinol + NAD+ (R03816, EC 1.6.5.2). Catalysed by NAD(P)H dehydrogenase (quinone): SE451236_11440; NAD(P)H dehydrogenase (quinone): SE451236_05035.
L-Valine <=> 3-Methyl-2-oxobutanoic acid. L-Valine + Pyruvate <=> 3-Methyl-2-oxobutanoic acid + L-Alanine (R01215, EC 2.6.1.66). Catalysed by valine--pyruvate aminotransferase: avtA (SE451236_02595); alanine-synthesizing transaminase: SE451236_17850.
2-Oxoglutarate <=> Succinyl-CoA. 2-Oxoglutarate + CoA + NAD+ <=> Succinyl-CoA + CO2 + NADH + H+ (R08549, EC 1.2.1.105). Catalysed by 2-oxoglutarate dehydrogenase E1 component: SE451236_09700; dihydrolipoyl dehydrogenase: SE451236_06790; 2-oxoglutarate dehydrogenase E2 component (dihydrolipoamide succinyltransferase): SE451236_09705.
L-Glutamate <=> 2-Oxoglutarate. 2 L-Glutamate + NADP+ <=> L-Glutamine + 2-Oxoglutarate + NADPH + H+ (R00114, EC 1.4.1.13). Catalysed by glutamate synthase (NADPH) large chain: gltB (SE451236_22765); glutamate synthase (NADPH) small chain: SE451236_22770.
L-Glutamate <=> L-Glutamyl 5-phosphate. ATP + L-Glutamate <=> ADP + L-Glutamyl 5-phosphate (R00239, EC 2.7.2.11). Catalysed by glutamate 5-kinase: SE451236_07635.
L-Glutamate <=> N-Acetyl-L-glutamate. Acetyl-CoA + L-Glutamate <=> CoA + N-Acetyl-L-glutamate (R00259, EC 2.3.1.1). Catalysed by amino-acid N-acetyltransferase: SE451236_21055.
N-Acetyl-L-glutamate <=> N-Acetyl-L-glutamate 5-phosphate. ATP + N-Acetyl-L-glutamate <=> ADP + N-Acetyl-L-glutamate 5-phosphate (R02649, EC 2.7.2.8). Catalysed by acetylglutamate kinase: SE451236_00275.
Uroporphyrinogen I <=> Coproporphyrinogen I. Uroporphyrinogen I <=> Coproporphyrinogen I + 4 CO2 (R04972, EC 4.1.1.37). Catalysed by uroporphyrinogen decarboxylase: hemE.
Heme <=> Heme O. Heme + H2O + trans,trans-Farnesyl diphosphate <=> Heme O + Diphosphate (R07411, EC 2.5.1.141). Catalysed by heme o synthase: SE451236_08220.
3-Phospho-D-glycerate <=> 3-Phospho-D-glyceroyl phosphate. ATP + 3-Phospho-D-glycerate <=> ADP + 3-Phospho-D-glyceroyl phosphate (R01512, EC 2.7.2.3). Catalysed by phosphoglycerate kinase: SE451236_21460.
3-Phospho-D-glycerate <=> 3-Phosphonooxypyruvate. 3-Phospho-D-glycerate + NAD+ <=> 3-Phosphonooxypyruvate + NADH + H+ (R01513, EC 1.1.1.95). Catalysed by D-3-phosphoglycerate dehydrogenase / 2-oxoglutarate reductase: SE451236_21420.
L-Serine <=> Pyruvate. L-Serine <=> Pyruvate + Ammonia (R00220, EC 4.3.1.17, 4.3.1.19). Catalysed by L-serine dehydratase: SE451236_15075, SE451236_17185, SE451236_20950, SE451236_22330; threonine dehydratase: SE451236_01370, SE451236_22350.
L-Serine <=> O-Phospho-L-serine. O-Phospho-L-serine + H2O <=> L-Serine + Orthophosphate (R00582, EC 3.1.3.3). Catalysed by phosphoserine phosphatase: SE451236_05910.
O-Phospho-L-serine <=> 3-Phosphonooxypyruvate. O-Phospho-L-serine + 2-Oxoglutarate <=> 3-Phosphonooxypyruvate + L-Glutamate (R04173, EC 2.6.1.52). Catalysed by phosphoserine aminotransferase: SE451236_10720.
L-Cystathionine <=> L-Homocysteine. L-Cystathionine + H2O <=> L-Homocysteine + Ammonia + Pyruvate (R01286, EC 4.4.1.13). Catalysed by cysteine-S-conjugate beta-lyase: SE451236_21925; cysteine-S-conjugate beta-lyase: SE451236_13690.
L-Homocysteine <=> L-Methionine. 5-Methyltetrahydrofolate + L-Homocysteine <=> Tetrahydrofolate + L-Methionine (R00946, EC 2.1.1.13). Catalysed by 5-methyltetrahydrofolate--homocysteine methyltransferase: metH (SE451236_03970).
2-(2'-Methylthio)ethylmalic acid <=> 3-(2'-Methylthio)ethylmalic acid (R08620, EC 4.2.1.170). Catalysed by 3-isopropylmalate/(R)-2-methylmalate dehydratase large subunit: SE451236_06570, SE451236_07665.
2-Oxo-5-methylthiopentanoic acid <=> Homomethionine. 2-Oxo-5-methylthiopentanoic acid + L-Amino acid <=> Homomethionine + 2-Oxo acid (R08622, EC 2.6.1.-). Catalysed by branched-chain amino acid aminotransferase: SE451236_01380.
L-Homocysteine <=> L-Methionine. 5-Methyltetrahydropteroyltri-L-glutamate + L-Homocysteine <=> Tetrahydropteroyltri-L-glutamate + L-Methionine (R04405, EC 2.1.1.14). Catalysed by 5-methyltetrahydropteroyltriglutamate--homocysteine methyltransferase: SE451236_01075.
D-Glycerate <=> 2-Phospho-D-glycerate. D-Glycerate + ATP <=> 2-Phospho-D-glycerate + ADP (R08572, EC 2.7.1.165). Catalysed by glycerate 2-kinase: SE451236_08650, SE451236_20895, SE451236_22360.
2-Phospho-D-glycerate <=> Phosphoenolpyruvate. 2-Phospho-D-glycerate <=> Phosphoenolpyruvate + H2O (R00658, EC 4.2.1.11). Catalysed by enolase 1/2/3: eno (SE451236_20855).
2-Phospho-D-glycerate <=> 3-Phospho-D-glycerate (R01518, EC 5.4.2.11, 5.4.2.12). Catalysed by 2,3-bisphosphoglycerate-dependent phosphoglycerate mutase: gpmA (SE451236_09890); 2,3-bisphosphoglycerate-independent phosphoglycerate mutase: SE451236_02400; 2,3-bisphosphoglycerate-dependent phosphoglycerate mutase: SE451236_05945.
Ammonia <=> Carbamoyl phosphate. ATP + Ammonia + HCO3- <=> ADP + Carbamoyl phosphate + H2O (R00150, EC 2.7.2.2). Catalysed by carbamate kinase: SE451236_05350, SE451236_08685.
Ammonia <=> L-Glutamine. L-Glutamine + H2O <=> L-Glutamate + Ammonia (R00256, EC 3.5.1.2, 6.3.5.5). Catalysed by glutaminase: SE451236_13510; carbamoyl-phosphate synthase large subunit: carB; carbamoyl-phosphate synthase small subunit: SE451236_06340.
L-Proline <=> (S)-1-Pyrroline-5-carboxylate. L-Proline + NAD+ <=> (S)-1-Pyrroline-5-carboxylate + NADH + H+ (R01248, EC 1.5.1.2). Catalysed by pyrroline-5-carboxylate reductase: SE451236_07945.
L-Proline <=> (S)-1-Pyrroline-5-carboxylate. L-Proline + NADP+ <=> (S)-1-Pyrroline-5-carboxylate + NADPH + H+ (R01251, EC 1.5.1.2). Catalysed by pyrroline-5-carboxylate reductase: SE451236_07945.
L-Proline <=> (S)-1-Pyrroline-5-carboxylate. L-Proline + Quinone <=> (S)-1-Pyrroline-5-carboxylate + Hydroquinone (R01253, EC 1.5.5.2). Catalysed by RHH-type transcriptional regulator, proline utilization regulon repressor / proline dehydrogenase / delta 1-pyrroline-5-carboxylate dehydrogenase: putA (SE451236_11460).
ATP + Glycerol <=> ADP + sn-Glycerol 3-phosphate (R00847, EC 2.7.1.30). Catalysed by glycerol kinase: glpK (SE451236_00460).
Links Glycerol and Glycerone. Glycerol + NAD+ <=> Glycerone + NADH + H+ (R01034, EC 1.1.1.6). Catalysed by glycerol dehydrogenase: gldA (SE451236_00340), gldA (SE451236_03265).
Phosphatidate <=> CDP-diacylglycerol. CDP-diacylglycerol + H2O <=> CMP + Phosphatidate (R01797, EC 3.6.1.26). Catalysed by CDP-diacylglycerol pyrophosphatase: SE451236_00570.
CDP-diacylglycerol <=> Phosphatidylserine. CDP-diacylglycerol + L-Serine <=> CMP + Phosphatidylserine (R01800, EC 2.7.8.8). Catalysed by CDP-diacylglycerol---serine O-phosphatidyltransferase: pssA (SE451236_19510).
Phosphatidylserine <=> Phosphatidylethanolamine. Phosphatidylserine <=> Phosphatidylethanolamine + CO2 (R02055, EC 4.1.1.65). Catalysed by phosphatidylserine decarboxylase: psd (SE451236_04775).
Phosphatidate <=> CDP-diacylglycerol. CTP + Phosphatidate <=> Diphosphate + CDP-diacylglycerol (R01799, EC 2.7.7.41). Catalysed by phosphatidate cytidylyltransferase: cdsA (SE451236_07130).
Phosphatidate <=> 1-Acyl-sn-glycerol 3-phosphate. Phosphatidate + CoA <=> 1-Acyl-sn-glycerol 3-phosphate + Acyl-CoA (R02241, EC 2.3.1.51). Catalysed by 1-acyl-sn-glycerol-3-phosphate acyltransferase: SE451236_21990.
1,2-Diacyl-sn-glycerol <=> Phosphatidate. ATP + 1,2-Diacyl-sn-glycerol <=> ADP + Phosphatidate (R02240, EC 2.7.1.107). Catalysed by diacylglycerol kinase (ATP): SE451236_04215.
ADP <=> ATP. ATP + NDP <=> ADP + Nucleoside triphosphate (R00331, EC 2.7.4.6). Catalysed by nucleoside-diphosphate kinase: SE451236_18850.

Name of this pathway: Biosynthesis of secondary metabolites - Salmonella enterica subsp. enterica serovar 4,[5],12:i:- 08-1736
KEGG pathway seen01110
